# Biosynthesis of secondary metabolites - Endosymbiont of Bathymodiolus septemdierum (part 1 of 2)
KEGG pathway ebh01110
Organism: Endosymbiont of Bathymodiolus septemdierum (Prokaryotes > Bacteria > other Gammaproteobacteria > unclassified Gammaproteobacteria)
The steps and any description are KEGG's general ones. This genome's genes are matched to them by orthology.
Class: Pathway map

## Valine/isoleucine biosynthesis, pyruvate => valine / 2-oxobutanoate => isoleucine (module M00019, complete in this genome)
(1) Pyruvate <=> (S)-2-Acetolactate. (S)-2-Acetolactate + CO2 <=> 2 Pyruvate (R00226, EC 2.2.1.6). Catalysed by acetolactate synthase I/II/III large subunit: BSEPE_0482, BSEPE_0565; acetolactate synthase I/III small subunit: ilvH (BSEPE_0566).
(2) (S)-2-Acetolactate <=> 3-Hydroxy-3-methyl-2-oxobutanoic acid (R05071, EC 1.1.1.86). Catalysed by ketol-acid reductoisomerase: ilvC (BSEPE_0567).
(3) 3-Hydroxy-3-methyl-2-oxobutanoic acid <=> (R)-2,3-Dihydroxy-3-methylbutanoate. (R)-2,3-Dihydroxy-3-methylbutanoate + NADP+ <=> 3-Hydroxy-3-methyl-2-oxobutanoic acid + NADPH + H+ (R04440, EC 1.1.1.86). Catalysed by ketol-acid reductoisomerase: ilvC.
  Alternative to steps 2-3: (S)-2-Acetolactate => (R)-2,3-Dihydroxy-3-methylbutanoate. (R)-2,3-Dihydroxy-3-methylbutanoate + NADP+ <=> (S)-2-Acetolactate + NADPH + H+ (R04439, EC 1.1.1.86). Catalysed by ketol-acid reductoisomerase: ilvC.
(4) (R)-2,3-Dihydroxy-3-methylbutanoate <=> 3-Methyl-2-oxobutanoic acid. (R)-2,3-Dihydroxy-3-methylbutanoate <=> 3-Methyl-2-oxobutanoic acid + H2O (R04441, EC 4.2.1.9). Catalysed by dihydroxy-acid dehydratase: ilvD (BSEPE_0973).
(5) 3-Methyl-2-oxobutanoic acid <=> L-Valine. L-Valine + 2-Oxoglutarate <=> 3-Methyl-2-oxobutanoic acid + L-Glutamate (R01214, EC 2.6.1.42). Catalysed by branched-chain amino acid aminotransferase: ilvE (BSEPE_0849).
(6) New starting compound: 2-Oxobutanoate <=> (S)-2-Aceto-2-hydroxybutanoate. Pyruvate + 2-Oxobutanoate <=> (S)-2-Aceto-2-hydroxybutanoate + CO2 (R08648, EC 2.2.1.6). Catalysed by acetolactate synthase I/II/III large subunit: BSEPE_0482, BSEPE_0565; acetolactate synthase I/III small subunit: ilvH.
(7) (S)-2-Aceto-2-hydroxybutanoate <=> (R)-3-Hydroxy-3-methyl-2-oxopentanoate (R05069, EC 1.1.1.86). Catalysed by ketol-acid reductoisomerase: ilvC.
(8) (R)-3-Hydroxy-3-methyl-2-oxopentanoate <=> (R)-2,3-Dihydroxy-3-methylpentanoate. (R)-2,3-Dihydroxy-3-methylpentanoate + NADP+ <=> (R)-3-Hydroxy-3-methyl-2-oxopentanoate + NADPH + H+ (R05068, EC 1.1.1.86). Catalysed by ketol-acid reductoisomerase: ilvC.
(9) (R)-2,3-Dihydroxy-3-methylpentanoate <=> (S)-3-Methyl-2-oxopentanoic acid. (R)-2,3-Dihydroxy-3-methylpentanoate <=> (S)-3-Methyl-2-oxopentanoic acid + H2O (R05070, EC 4.2.1.9). Catalysed by dihydroxy-acid dehydratase: ilvD.
(10) (S)-3-Methyl-2-oxopentanoic acid <=> L-Isoleucine. L-Isoleucine + 2-Oxoglutarate <=> (S)-3-Methyl-2-oxopentanoic acid + L-Glutamate (R02199, EC 2.6.1.42). Catalysed by branched-chain amino acid aminotransferase: ilvE.

## Histidine biosynthesis, PRPP => histidine (module M00026, complete in this genome)
(1) 5-Phospho-alpha-D-ribose 1-diphosphate <=> 1-(5-Phospho-D-ribosyl)-ATP. 1-(5-Phospho-D-ribosyl)-ATP + Diphosphate <=> ATP + 5-Phospho-alpha-D-ribose 1-diphosphate (R01071, EC 2.4.2.17). Catalysed by ATP phosphoribosyltransferase: hisG (BSEPE_0808); ATP phosphoribosyltransferase regulatory subunit: hisZ (BSEPE_0742).
(2) 1-(5-Phospho-D-ribosyl)-ATP <=> Phosphoribosyl-AMP. 1-(5-Phospho-D-ribosyl)-ATP + H2O <=> Phosphoribosyl-AMP + Diphosphate (R04035, EC 3.6.1.31). Catalysed by phosphoribosyl-ATP pyrophosphohydrolase: hisE (BSEPE_0410).
(3) Phosphoribosyl-AMP <=> 5-(5-Phospho-D-ribosylaminoformimino)-1-(5-phosphoribosyl)-imidazole-4-carboxamide. Phosphoribosyl-AMP + H2O <=> 5-(5-Phospho-D-ribosylaminoformimino)-1-(5-phosphoribosyl)-imidazole-4-carboxamide (R04037, EC 3.5.4.19). Catalysed by phosphoribosyl-AMP cyclohydrolase: hisI (BSEPE_0411).
(4) 5-(5-Phospho-D-ribosylaminoformimino)-1-(5-phosphoribosyl)-imidazole-4-carboxamide <=> N-(5'-Phospho-D-1'-ribulosylformimino)-5-amino-1-(5''-phospho-D-ribosyl)-4-imidazolecarboxamide (R04640, EC 5.3.1.16). Catalysed by phosphoribosylformimino-5-aminoimidazole carboxamide ribotide isomerase: hisA (BSEPE_1444).
(5) N-(5'-Phospho-D-1'-ribulosylformimino)-5-amino-1-(5''-phospho-D-ribosyl)-4-imidazolecarboxamide <=> D-erythro-1-(Imidazol-4-yl)glycerol 3-phosphate. N-(5'-Phospho-D-1'-ribulosylformimino)-5-amino-1-(5''-phospho-D-ribosyl)-4-imidazolecarboxamide + L-Glutamine <=> D-erythro-1-(Imidazol-4-yl)glycerol 3-phosphate + 1-(5'-Phosphoribosyl)-5-amino-4-imidazolecarboxamide + L-Glutamate (R04558, EC 4.3.2.10). Catalysed by imidazole glycerol-phosphate synthase subunit HisF: hisF (BSEPE_0037); imidazole glycerol-phosphate synthase subunit HisH: hisH (BSEPE_0185).
(6) D-erythro-1-(Imidazol-4-yl)glycerol 3-phosphate <=> 3-(Imidazol-4-yl)-2-oxopropyl phosphate. D-erythro-1-(Imidazol-4-yl)glycerol 3-phosphate <=> 3-(Imidazol-4-yl)-2-oxopropyl phosphate + H2O (R03457, EC 4.2.1.19). Catalysed by imidazoleglycerol-phosphate dehydratase: hisB (BSEPE_0184).
(7) 3-(Imidazol-4-yl)-2-oxopropyl phosphate <=> L-Histidinol phosphate. L-Histidinol phosphate + 2-Oxoglutarate <=> 3-(Imidazol-4-yl)-2-oxopropyl phosphate + L-Glutamate (R03243, EC 2.6.1.9). Catalysed by histidinol-phosphate aminotransferase: BSEPE_0177, BSEPE_0771.
(8) L-Histidinol phosphate <=> L-Histidinol. Reaction R03013. No gene is listed for this step.
(9) L-Histidinol <=> L-Histidinal. L-Histidinol + NAD+ <=> L-Histidinal + NADH + H+ (R03012, EC 1.1.1.23). Catalysed by histidinol dehydrogenase: hisD (BSEPE_0807).
(10) L-Histidinal <=> L-Histidine. L-Histidinal + H2O + NAD+ <=> L-Histidine + NADH + H+ (R01163, EC 1.1.1.23). Catalysed by histidinol dehydrogenase: hisD.

## Heme biosynthesis, plants and bacteria, glutamate => heme (module M00121, complete in this genome)
(1) L-Glutamate <=> L-Glutamyl-tRNA(Glu). tRNA(Glu) + L-Glutamate + ATP <=> L-Glutamyl-tRNA(Glu) + Diphosphate + AMP (R05578, EC 6.1.1.17). Catalysed by glutamyl-tRNA synthetase: gltX (BSEPE_0552).
(2) L-Glutamyl-tRNA(Glu) <=> (S)-4-Amino-5-oxopentanoate. L-Glutamyl-tRNA(Glu) + NADPH + H+ <=> (S)-4-Amino-5-oxopentanoate + tRNA(Glu) + NADP+ (R04109, EC 1.2.1.70). Catalysed by glutamyl-tRNA reductase: hemA (BSEPE_1079).
(3) (S)-4-Amino-5-oxopentanoate <=> 5-Aminolevulinate. 5-Aminolevulinate <=> (S)-4-Amino-5-oxopentanoate (R02272, EC 5.4.3.8). Catalysed by glutamate-1-semialdehyde 2,1-aminomutase: hemL (BSEPE_0341).
(4) 5-Aminolevulinate <=> Porphobilinogen. 2 5-Aminolevulinate <=> Porphobilinogen + 2 H2O (R00036, EC 4.2.1.24). Catalysed by porphobilinogen synthase: hemB (BSEPE_0976).
(5) Porphobilinogen <=> Hydroxymethylbilane. 4 Porphobilinogen + H2O <=> Hydroxymethylbilane + 4 Ammonia (R00084, EC 2.5.1.61). Catalysed by hydroxymethylbilane synthase: hemC (BSEPE_1147).
(6) Hydroxymethylbilane <=> Uroporphyrinogen III. Hydroxymethylbilane <=> Uroporphyrinogen III + H2O (R03165, EC 4.2.1.75). Catalysed by uroporphyrinogen-III synthase: hemD (BSEPE_1244).
(7) Uroporphyrinogen III <=> Coproporphyrinogen III. Uroporphyrinogen III <=> Coproporphyrinogen III + 4 CO2 (R03197, EC 4.1.1.37). Catalysed by uroporphyrinogen decarboxylase: hemE (BSEPE_1509).
(8) Coproporphyrinogen III <=> Protoporphyrinogen IX. Coproporphyrinogen III + Oxygen <=> Protoporphyrinogen IX + 2 CO2 + 2 H2O (R03220, EC 1.3.3.3). Catalysed by coproporphyrinogen III oxidase: hemF (BSEPE_0959).
(9) Protoporphyrinogen IX => Protoporphyrin. Reaction R03222 or R09489 or R12605. No gene is listed for this step.
(10) Protoporphyrin <=> Heme. Protoporphyrin + Fe2+ <=> Heme + 2 H+ (R00310, EC 4.98.1.1). Catalysed by protoporphyrin/coproporphyrin ferrochelatase: hemH (BSEPE_0869).

## Siroheme biosynthesis, glutamyl-tRNA => siroheme (module M00846, complete in this genome)
(1) L-Glutamyl-tRNA(Glu) <=> (S)-4-Amino-5-oxopentanoate. Reaction R04109 (hemA), as in step 2 of module M00121.
(2) (S)-4-Amino-5-oxopentanoate <=> 5-Aminolevulinate. Reaction R02272 (hemL), as in step 3 of module M00121.
(3) 5-Aminolevulinate <=> Porphobilinogen. Reaction R00036 (hemB), as in step 4 of module M00121.
(4) Porphobilinogen <=> Hydroxymethylbilane. Reaction R00084 (hemC), as in step 5 of module M00121.
(5) Hydroxymethylbilane <=> Uroporphyrinogen III. Reaction R03165 (hemD), as in step 6 of module M00121.
(6) Uroporphyrinogen III <=> Precorrin 2. 2 S-Adenosyl-L-methionine + Uroporphyrinogen III <=> 2 S-Adenosyl-L-homocysteine + Precorrin 2 (R03194, EC 2.1.1.107). Catalysed by uroporphyrin-III C-methyltransferase / precorrin-2 dehydrogenase / sirohydrochlorin ferrochelatase: cysG (BSEPE_0391).
(7) Precorrin 2 <=> Sirohydrochlorin. Precorrin 2 + NAD+ <=> Sirohydrochlorin + NADH + H+ (R03947, EC 1.3.1.76). Catalysed by uroporphyrin-III C-methyltransferase / precorrin-2 dehydrogenase / sirohydrochlorin ferrochelatase: cysG.
(8) Sirohydrochlorin <=> Siroheme. Siroheme + 2 H+ <=> Fe2+ + Sirohydrochlorin (R02864, EC 4.99.1.4). Catalysed by uroporphyrin-III C-methyltransferase / precorrin-2 dehydrogenase / sirohydrochlorin ferrochelatase: cysG.

## Shikimate pathway, phosphoenolpyruvate + erythrose-4P => chorismate (module M00022, complete in this genome)
(1) Phosphoenolpyruvate + D-Erythrose 4-phosphate <=> 2-Dehydro-3-deoxy-D-arabino-heptonate 7-phosphate. Phosphoenolpyruvate + D-Erythrose 4-phosphate + H2O <=> 2-Dehydro-3-deoxy-D-arabino-heptonate 7-phosphate + Orthophosphate (R01826, EC 2.5.1.54). Catalysed by 3-deoxy-7-phosphoheptulonate synthase: aroG (BSEPE_1180).
(2) 2-Dehydro-3-deoxy-D-arabino-heptonate 7-phosphate <=> 3-Dehydroquinate. 2-Dehydro-3-deoxy-D-arabino-heptonate 7-phosphate <=> 3-Dehydroquinate + Orthophosphate (R03083, EC 4.2.3.4). Catalysed by 3-dehydroquinate synthase: aroB (BSEPE_0655).
(3) 3-Dehydroquinate <=> 3-Dehydroshikimate. 3-Dehydroquinate <=> 3-Dehydroshikimate + H2O (R03084, EC 4.2.1.10). Catalysed by 3-dehydroquinate dehydratase II: aroQ (BSEPE_1469).
(4) 3-Dehydroshikimate <=> Shikimate. Shikimate + NADP+ <=> 3-Dehydroshikimate + NADPH + H+ (R02413, EC 1.1.1.25). Catalysed by shikimate dehydrogenase: aroE (BSEPE_0554).
(5) Shikimate <=> Shikimate 3-phosphate. ATP + Shikimate <=> ADP + Shikimate 3-phosphate (R02412, EC 2.7.1.71). Catalysed by shikimate kinase: aroK (BSEPE_0851).
(6) Shikimate 3-phosphate <=> 5-O-(1-Carboxyvinyl)-3-phosphoshikimate. Phosphoenolpyruvate + Shikimate 3-phosphate <=> Orthophosphate + 5-O-(1-Carboxyvinyl)-3-phosphoshikimate (R03460, EC 2.5.1.19). Catalysed by 3-phosphoshikimate 1-carboxyvinyltransferase: aroA (BSEPE_0773).
(7) 5-O-(1-Carboxyvinyl)-3-phosphoshikimate <=> Chorismate. 5-O-(1-Carboxyvinyl)-3-phosphoshikimate <=> Chorismate + Orthophosphate (R01714, EC 4.2.3.5). Catalysed by chorismate synthase: aroC (BSEPE_0717).

## Tryptophan biosynthesis, chorismate => tryptophan (module M00023, complete in this genome)
(1) Chorismate <=> Anthranilate. Chorismate + Ammonia <=> Anthranilate + Pyruvate + H2O (R00985, EC 4.1.3.27). Catalysed by anthranilate synthase component I: BSEPE_0440; anthranilate synthase component II: pabA (BSEPE_0211). Alternatively: Chorismate + L-Glutamine <=> Anthranilate + Pyruvate + L-Glutamate (R00986, EC 4.1.3.27). Catalysed by anthranilate synthase component I: BSEPE_0440; anthranilate synthase component II: pabA.
(2) Anthranilate <=> N-(5-Phospho-D-ribosyl)anthranilate. N-(5-Phospho-D-ribosyl)anthranilate + Diphosphate <=> Anthranilate + 5-Phospho-alpha-D-ribose 1-diphosphate (R01073, EC 2.4.2.18). Catalysed by anthranilate phosphoribosyltransferase: BSEPE_1359.
(3) N-(5-Phospho-D-ribosyl)anthranilate <=> 1-(2-Carboxyphenylamino)-1-deoxy-D-ribulose 5-phosphate (R03509, EC 5.3.1.24). Catalysed by phosphoribosylanthranilate isomerase: trpF (BSEPE_1505).
(4) 1-(2-Carboxyphenylamino)-1-deoxy-D-ribulose 5-phosphate <=> Indoleglycerol phosphate. 1-(2-Carboxyphenylamino)-1-deoxy-D-ribulose 5-phosphate <=> Indoleglycerol phosphate + CO2 + H2O (R03508, EC 4.1.1.48). Catalysed by indole-3-glycerol phosphate synthase: trpC (BSEPE_1210).
(5) Indoleglycerol phosphate <=> L-Tryptophan. L-Serine + Indoleglycerol phosphate <=> L-Tryptophan + D-Glyceraldehyde 3-phosphate + H2O (R02722, EC 4.2.1.20). Catalysed by tryptophan synthase alpha chain: trpA (BSEPE_1512); tryptophan synthase beta chain: trpB (BSEPE_1506).

## Leucine biosynthesis, 2-oxoisovalerate => 2-oxoisocaproate (module M00432, complete in this genome)
(1) 3-Methyl-2-oxobutanoic acid + Acetyl-CoA <=> alpha-Isopropylmalate. alpha-Isopropylmalate + CoA <=> Acetyl-CoA + 3-Methyl-2-oxobutanoic acid + H2O (R01213, EC 2.3.3.13). Catalysed by 2-isopropylmalate synthase: leuA (BSEPE_0569).
(2) alpha-Isopropylmalate <=> (2R,3S)-3-Isopropylmalate. alpha-Isopropylmalate <=> 2-Isopropylmaleate + H2O (R03968, EC 4.2.1.33). Catalysed by 3-isopropylmalate/(R)-2-methylmalate dehydratase large subunit: leuC (BSEPE_1015); 3-isopropylmalate/(R)-2-methylmalate dehydratase small subunit: leuD (BSEPE_1016). Then: (2R,3S)-3-Isopropylmalate <=> 2-Isopropylmaleate + H2O (R04001, EC 4.2.1.33). Catalysed by 3-isopropylmalate/(R)-2-methylmalate dehydratase large subunit: leuC; 3-isopropylmalate/(R)-2-methylmalate dehydratase small subunit: leuD.
(3) (2R,3S)-3-Isopropylmalate => 4-Methyl-2-oxopentanoate. (2R,3S)-3-Isopropylmalate + NAD+ <=> (2S)-2-Isopropyl-3-oxosuccinate + NADH + H+ (R04426, EC 1.1.1.85). Catalysed by 3-isopropylmalate dehydrogenase: leuB (BSEPE_1390). Then: 4-Methyl-2-oxopentanoate + CO2 <=> (2S)-2-Isopropyl-3-oxosuccinate (R01652). Non-enzymatic.

## Riboflavin biosynthesis, plants and bacteria, GTP => riboflavin/FMN/FAD (module M00125, partly present)
(1) GTP <=> 2,5-Diamino-6-(5-phospho-D-ribosylamino)pyrimidin-4(3H)-one. GTP + 4 H2O <=> Formate + 2,5-Diamino-6-(5-phospho-D-ribosylamino)pyrimidin-4(3H)-one + 2 Orthophosphate (R00425, EC 3.5.4.25). Catalysed by 3,4-dihydroxy 2-butanone 4-phosphate synthase / GTP cyclohydrolase II: ribB (BSEPE_0948).
(2) 2,5-Diamino-6-(5-phospho-D-ribosylamino)pyrimidin-4(3H)-one <=> 5-Amino-6-(5'-phosphoribosylamino)uracil. 2,5-Diamino-6-(5-phospho-D-ribosylamino)pyrimidin-4(3H)-one + H2O <=> 5-Amino-6-(5'-phosphoribosylamino)uracil + Ammonia (R03459, EC 3.5.4.26). Catalysed by diaminohydroxyphosphoribosylaminopyrimidine deaminase / 5-amino-6-(5-phosphoribosylamino)uracil reductase: ribD (BSEPE_0449).
(3) 5-Amino-6-(5'-phosphoribosylamino)uracil <=> 5-Amino-6-(5'-phospho-D-ribitylamino)uracil. 5-Amino-6-(5'-phospho-D-ribitylamino)uracil + NADP+ <=> 5-Amino-6-(5'-phosphoribosylamino)uracil + NADPH + H+ (R03458, EC 1.1.1.193). Catalysed by diaminohydroxyphosphoribosylaminopyrimidine deaminase / 5-amino-6-(5-phosphoribosylamino)uracil reductase: ribD.
(4) 5-Amino-6-(5'-phospho-D-ribitylamino)uracil <=> 5-Amino-6-(1-D-ribitylamino)uracil. Reaction R07280. No gene is listed for this step.
(5) New starting compound: D-Ribulose 5-phosphate <=> L-3,4-Dihydroxybutan-2-one 4-phosphate. D-Ribulose 5-phosphate <=> L-3,4-Dihydroxybutan-2-one 4-phosphate + Formate (R07281, EC 4.1.99.12). Catalysed by 3,4-dihydroxy 2-butanone 4-phosphate synthase / GTP cyclohydrolase II: ribB.
(6) 5-Amino-6-(1-D-ribitylamino)uracil + L-3,4-Dihydroxybutan-2-one 4-phosphate <=> 6,7-Dimethyl-8-(D-ribityl)lumazine. 5-Amino-6-(1-D-ribitylamino)uracil + L-3,4-Dihydroxybutan-2-one 4-phosphate <=> 6,7-Dimethyl-8-(D-ribityl)lumazine + 2 H2O + Orthophosphate (R04457, EC 2.5.1.78). Catalysed by 6,7-dimethyl-8-ribityllumazine synthase: ribH (BSEPE_0947).
(7) 6,7-Dimethyl-8-(D-ribityl)lumazine <=> Riboflavin. 2 6,7-Dimethyl-8-(D-ribityl)lumazine <=> Riboflavin + 5-Amino-6-(1-D-ribitylamino)uracil (R00066, EC 2.5.1.9). Catalysed by riboflavin synthase: ribE (BSEPE_0949).
(8) Riboflavin <=> FMN. ATP + Riboflavin <=> ADP + FMN (R00549, EC 2.7.1.26). Catalysed by riboflavin kinase / FMN adenylyltransferase: ribF (BSEPE_0022).
(9) FMN <=> FAD. ATP + FMN <=> Diphosphate + FAD (R00161, EC 2.7.7.2). Catalysed by riboflavin kinase / FMN adenylyltransferase: ribF.

## C5 isoprenoid biosynthesis, non-mevalonate pathway (module M00096, partly present)
(1) D-Glyceraldehyde 3-phosphate + Pyruvate <=> 1-Deoxy-D-xylulose 5-phosphate. Pyruvate + D-Glyceraldehyde 3-phosphate <=> 1-Deoxy-D-xylulose 5-phosphate + CO2 (R05636, EC 2.2.1.7). Catalysed by 1-deoxy-D-xylulose-5-phosphate synthase: dxs (BSEPE_0998).
(2) 1-Deoxy-D-xylulose 5-phosphate <=> 2-C-Methyl-D-erythritol 4-phosphate. 2-C-Methyl-D-erythritol 4-phosphate + NADP+ <=> 1-Deoxy-D-xylulose 5-phosphate + NADPH + H+ (R05688, EC 1.1.1.267). Catalysed by 1-deoxy-D-xylulose-5-phosphate reductoisomerase: dxr (BSEPE_0032).
(3) 2-C-Methyl-D-erythritol 4-phosphate <=> 4-(Cytidine 5'-diphospho)-2-C-methyl-D-erythritol. 2-C-Methyl-D-erythritol 4-phosphate + CTP <=> 4-(Cytidine 5'-diphospho)-2-C-methyl-D-erythritol + Diphosphate (R05633, EC 2.7.7.60). Catalysed by 2-C-methyl-D-erythritol 4-phosphate cytidylyltransferase: ispD (BSEPE_1109).
(4) 4-(Cytidine 5'-diphospho)-2-C-methyl-D-erythritol <=> 2-Phospho-4-(cytidine 5'-diphospho)-2-C-methyl-D-erythritol. 4-(Cytidine 5'-diphospho)-2-C-methyl-D-erythritol + ATP <=> 2-Phospho-4-(cytidine 5'-diphospho)-2-C-methyl-D-erythritol + ADP (R05634, EC 2.7.1.148). Catalysed by 4-diphosphocytidyl-2-C-methyl-D-erythritol kinase: ispE (BSEPE_1361).
(5) 2-Phospho-4-(cytidine 5'-diphospho)-2-C-methyl-D-erythritol <=> 2-C-Methyl-D-erythritol 2,4-cyclodiphosphate. 2-Phospho-4-(cytidine 5'-diphospho)-2-C-methyl-D-erythritol <=> 2-C-Methyl-D-erythritol 2,4-cyclodiphosphate + CMP (R05637, EC 4.6.1.12). Catalysed by 2-C-methyl-D-erythritol 2,4-cyclodiphosphate synthase: ispF (BSEPE_1110).
(6) 2-C-Methyl-D-erythritol 2,4-cyclodiphosphate <=> 1-Hydroxy-2-methyl-2-butenyl 4-diphosphate. 2-C-Methyl-D-erythritol 2,4-cyclodiphosphate + 2 Reduced ferredoxin <=> 1-Hydroxy-2-methyl-2-butenyl 4-diphosphate + H2O + 2 Oxidized ferredoxin (R08689, EC 1.17.7.1). Catalysed by (E)-4-hydroxy-3-methylbut-2-enyl-diphosphate synthase: gcpE (BSEPE_1000). Alternatively: 1-Hydroxy-2-methyl-2-butenyl 4-diphosphate + H2O + Oxidized flavodoxin <=> 2-C-Methyl-D-erythritol 2,4-cyclodiphosphate + Reduced flavodoxin (R10859, EC 1.17.7.3). Catalysed by (E)-4-hydroxy-3-methylbut-2-enyl-diphosphate synthase: gcpE.
(7) 1-Hydroxy-2-methyl-2-butenyl 4-diphosphate <=> Isopentenyl diphosphate. 1-Hydroxy-2-methyl-2-butenyl 4-diphosphate + 2 Reduced ferredoxin + 2 H+ <=> Isopentenyl diphosphate + 2 Oxidized ferredoxin + H2O (R05884, EC 1.17.7.4). Catalysed by 4-hydroxy-3-methylbut-2-en-1-yl diphosphate reductase: lytB (BSEPE_1515).
(8) Isopentenyl diphosphate <=> Dimethylallyl diphosphate. Reaction R01123. No gene is listed for this step.

## Lysine biosynthesis, DAP aminotransferase pathway, aspartate => lysine (module M00527, partly present)
(1) L-Aspartate <=> 4-Phospho-L-aspartate. ATP + L-Aspartate <=> ADP + 4-Phospho-L-aspartate (R00480, EC 2.7.2.4). Catalysed by aspartate kinase: lysC (BSEPE_0848).
(2) 4-Phospho-L-aspartate <=> L-Aspartate 4-semialdehyde. L-Aspartate 4-semialdehyde + Orthophosphate + NADP+ <=> 4-Phospho-L-aspartate + NADPH + H+ (R02291, EC 1.2.1.11). Catalysed by aspartate-semialdehyde dehydrogenase: asd (BSEPE_0182).
(3) L-Aspartate 4-semialdehyde <=> (2S,4S)-4-Hydroxy-2,3,4,5-tetrahydrodipicolinate. L-Aspartate 4-semialdehyde + Pyruvate <=> (2S,4S)-4-Hydroxy-2,3,4,5-tetrahydrodipicolinate + H2O (R10147, EC 4.3.3.7). Catalysed by 4-hydroxy-tetrahydrodipicolinate synthase: dapA (BSEPE_0401).
(4) (2S,4S)-4-Hydroxy-2,3,4,5-tetrahydrodipicolinate <=> 2,3,4,5-Tetrahydrodipicolinate. 2,3,4,5-Tetrahydrodipicolinate + NAD+ + H2O <=> (2S,4S)-4-Hydroxy-2,3,4,5-tetrahydrodipicolinate + NADH + H+ (R04198, EC 1.17.1.8). Catalysed by 4-hydroxy-tetrahydrodipicolinate reductase: dapB (BSEPE_1207). Alternatively: 2,3,4,5-Tetrahydrodipicolinate + NADP+ + H2O <=> (2S,4S)-4-Hydroxy-2,3,4,5-tetrahydrodipicolinate + NADPH + H+ (R04199, EC 1.17.1.8). Catalysed by 4-hydroxy-tetrahydrodipicolinate reductase: dapB.
(5) 2,3,4,5-Tetrahydrodipicolinate <=> LL-2,6-Diaminoheptanedioate. Reaction R07613. No gene is listed for this step.
(6) LL-2,6-Diaminoheptanedioate <=> meso-2,6-Diaminoheptanedioate (R02735, EC 5.1.1.7). Catalysed by diaminopimelate epimerase: dapF (BSEPE_0898).
(7) meso-2,6-Diaminoheptanedioate <=> L-Lysine. meso-2,6-Diaminoheptanedioate <=> L-Lysine + CO2 (R00451, EC 4.1.1.20). Catalysed by diaminopimelate decarboxylase: lysA (BSEPE_1369).

## Photorespiration (module M00532, partly present)
(1) D-Ribulose 1,5-bisphosphate <=> 2-Phosphoglycolate + 3-Phospho-D-glycerate. D-Ribulose 1,5-bisphosphate + Oxygen <=> 3-Phospho-D-glycerate + 2-Phosphoglycolate (R03140, EC 4.1.1.39). Catalysed by ribulose-bisphosphate carboxylase large chain: rbcL (BSEPE_1058).
(2) 2-Phosphoglycolate <=> Glycolate. 2-Phosphoglycolate + H2O <=> Glycolate + Orthophosphate (R01334, EC 3.1.3.18). Catalysed by phosphoglycolate phosphatase: BSEPE_1332.
(3) Glycolate + Oxygen <=> Glyoxylate + Hydrogen peroxide (R00475, EC 1.1.3.15). Catalysed by glycolate dehydrogenase FAD-linked subunit: glcD (BSEPE_1167); glycolate dehydrogenase FAD-binding subunit: glcE (BSEPE_1166); glycolate dehydrogenase iron-sulfur subunit: glcF (BSEPE_1161).
(4) Hydrogen peroxide <=> Oxygen. Reaction R00009. No gene is listed for this step.
(5) From the product of step 3: Glyoxylate + L-Glutamate <=> 2-Oxoglutarate + Glycine. Glycine + 2-Oxoglutarate <=> Glyoxylate + L-Glutamate (R00372, EC 2.6.1.44). Catalysed by alanine-glyoxylate transaminase / serine-glyoxylate transaminase / serine-pyruvate transaminase: BSEPE_1170.
  Alternative to step 5: Glyoxylate => Glycine. L-Alanine + Glyoxylate <=> Pyruvate + Glycine (R00369, EC 2.6.1.44). Catalysed by alanine-glyoxylate transaminase / serine-glyoxylate transaminase / serine-pyruvate transaminase: BSEPE_1170.
(6) Glycine <=> L-Serine. 5,10-Methylenetetrahydrofolate + Glycine + H2O <=> Tetrahydrofolate + L-Serine (R00945, EC 2.1.2.1). Catalysed by glycine hydroxymethyltransferase: glyA (BSEPE_0832).
(7) L-Serine + Glyoxylate <=> Hydroxypyruvate + Glycine (R00588, EC 2.6.1.45). Catalysed by alanine-glyoxylate transaminase / serine-glyoxylate transaminase / serine-pyruvate transaminase: BSEPE_1170.
(8) Hydroxypyruvate <=> D-Glycerate. Reaction R01388 or R01392. No gene is listed for this step.
(9) D-Glycerate <=> 3-Phospho-D-glycerate. Reaction R01514. No gene is listed for this step.
(10) From the product of step 7: Glycine <=> Ammonia. Glycine + Tetrahydrofolate + NAD+ <=> 5,10-Methylenetetrahydrofolate + Ammonia + CO2 + NADH + H+ (R01221, EC 1.4.1.27). Catalysed by glycine cleavage system P protein (glycine dehydrogenase): gcvP (BSEPE_1184); dihydrolipoyl dehydrogenase: pdhD (BSEPE_0168); glycine cleavage system T protein (aminomethyltransferase): gcvT (BSEPE_1299); glycine cleavage system H protein: gcvH (BSEPE_1298).

## Ubiquinone biosynthesis, prokaryotes, chorismate (+ polyprenyl-PP) => ubiquinol (module M00117, partly present)
(1) Chorismate <=> 4-Hydroxybenzoate. 4-Hydroxybenzoate + Pyruvate <=> Chorismate (R01302, EC 4.1.3.40). Catalysed by chorismate lyase: ubiC (BSEPE_0213).
(2) 4-Hydroxybenzoate + all-trans-Polyprenyl diphosphate <=> 4-Hydroxy-3-polyprenylbenzoate. all-trans-Polyprenyl diphosphate + 4-Hydroxybenzoate <=> 4-Hydroxy-3-polyprenylbenzoate + Diphosphate (R05000, EC 2.5.1.39). Catalysed by 4-hydroxybenzoate polyprenyltransferase: ubiA (BSEPE_0108).
(3) 4-Hydroxy-3-polyprenylbenzoate <=> 2-Polyprenylphenol. Reaction R04985. No gene is listed for this step.
(4) 2-Polyprenylphenol <=> 2-Polyprenyl-6-hydroxyphenol. 2-Polyprenylphenol + NADPH + H+ + Oxygen <=> 2-Polyprenyl-6-hydroxyphenol + NADP+ + H2O (R08768, EC 1.14.13.240). Catalysed by 2-polyprenylphenol 6-hydroxylase: ubiF (BSEPE_1448).
(5) 2-Polyprenyl-6-hydroxyphenol <=> 2-Polyprenyl-6-methoxyphenol. 2-Polyprenyl-6-hydroxyphenol + S-Adenosyl-L-methionine <=> 2-Polyprenyl-6-methoxyphenol + S-Adenosyl-L-homocysteine (R08769, EC 2.1.1.222). Catalysed by 2-polyprenyl-6-hydroxyphenyl methylase / 3-demethylubiquinone-9 3-methyltransferase: ubiG (BSEPE_0802).
(6) 2-Polyprenyl-6-methoxyphenol <=> 2-Methoxy-6-all-trans-polyprenyl-1,4-benzoquinol. Reaction R12658. No gene is listed for this step.
(7) 2-Methoxy-6-all-trans-polyprenyl-1,4-benzoquinol <=> 5-Methoxy-2-methyl-3-(all-trans-polyprenyl)benzene-1,4-diol. S-Adenosyl-L-methionine + 2-Methoxy-6-all-trans-polyprenyl-1,4-benzoquinol <=> S-Adenosyl-L-homocysteine + 5-Methoxy-2-methyl-3-(all-trans-polyprenyl)benzene-1,4-diol (R09737, EC 2.1.1.201). Catalysed by demethylmenaquinone methyltransferase / 2-methoxy-6-polyprenyl-1,4-benzoquinol methylase: ubiE (BSEPE_1462).
(8) 5-Methoxy-2-methyl-3-(all-trans-polyprenyl)benzene-1,4-diol <=> 3-Demethylubiquinol. Reaction R12067. No gene is listed for this step.
(9) 3-Demethylubiquinol <=> Ubiquinol. S-Adenosyl-L-methionine + 3-Demethylubiquinol <=> S-Adenosyl-L-homocysteine + Ubiquinol (R12657, EC 2.1.1.64). Catalysed by 2-polyprenyl-6-hydroxyphenyl methylase / 3-demethylubiquinone-9 3-methyltransferase: ubiG.

## Threonine biosynthesis, aspartate => homoserine => threonine (module M00018, partly present)
(1) L-Aspartate <=> 4-Phospho-L-aspartate. Reaction R00480 (lysC), as in step 1 of module M00527.
(2) 4-Phospho-L-aspartate <=> L-Aspartate 4-semialdehyde. Reaction R02291 (asd), as in step 2 of module M00527.
(3) L-Aspartate 4-semialdehyde <=> L-Homoserine. L-Homoserine + NAD+ <=> L-Aspartate 4-semialdehyde + NADH + H+ (R01773, EC 1.1.1.3). Catalysed by homoserine dehydrogenase: BSEPE_1127. Alternatively: L-Homoserine + NADP+ <=> L-Aspartate 4-semialdehyde + NADPH + H+ (R01775, EC 1.1.1.3). Catalysed by homoserine dehydrogenase: BSEPE_1127.
(4) L-Homoserine <=> O-Phospho-L-homoserine. Reaction R01771. No gene is listed for this step.
(5) O-Phospho-L-homoserine <=> L-Threonine. O-Phospho-L-homoserine + H2O <=> L-Threonine + Orthophosphate (R01466, EC 4.2.3.1). Catalysed by threonine synthase: thrC (BSEPE_1128).

## Ornithine-ammonia cycle (module M00978, partly present)
(1) Ammonia <=> L-Glutamine. ATP + L-Glutamate + Ammonia <=> ADP + Orthophosphate + L-Glutamine (R00253, EC 6.3.1.2). Catalysed by glutamine synthetase: glnA (BSEPE_0957).
(2) L-Glutamine <=> Carbamoyl phosphate. 2 ATP + L-Glutamine + HCO3- + H2O <=> 2 ADP + Orthophosphate + L-Glutamate + Carbamoyl phosphate (R00575, EC 6.3.5.5). Catalysed by carbamoyl-phosphate synthase large subunit: carB (BSEPE_1266); carbamoyl-phosphate synthase small subunit: carA (BSEPE_1268).
(3) Carbamoyl phosphate <=> L-Citrulline. Carbamoyl phosphate + L-Ornithine <=> Orthophosphate + L-Citrulline (R01398, EC 2.1.3.3). Catalysed by ornithine carbamoyltransferase: argF (BSEPE_0821).
(4) L-Citrulline <=> N-(L-Arginino)succinate. ATP + L-Citrulline + L-Aspartate <=> AMP + Diphosphate + N-(L-Arginino)succinate (R01954, EC 6.3.4.5). Catalysed by argininosuccinate synthase: BSEPE_0258.
(5) N-(L-Arginino)succinate <=> L-Arginine. N-(L-Arginino)succinate <=> Fumarate + L-Arginine (R01086, EC 4.3.2.1). Catalysed by argininosuccinate lyase: argH (BSEPE_1149).
(6) L-Arginine <=> CO2 + Ammonia. Reaction R13308. No gene is listed for this step.

## Pantothenate biosynthesis, valine/L-aspartate => pantothenate (module M00119, partly present)
(1) L-Valine <=> 3-Methyl-2-oxobutanoic acid. Reaction R01214 (ilvE), as in step 5 of module M00019.
(2) 3-Methyl-2-oxobutanoic acid <=> 2-Dehydropantoate. 5,10-Methylenetetrahydrofolate + 3-Methyl-2-oxobutanoic acid + H2O <=> Tetrahydrofolate + 2-Dehydropantoate (R01226, EC 2.1.2.11). Catalysed by 3-methyl-2-oxobutanoate hydroxymethyltransferase: panB (BSEPE_0751).
(3) 2-Dehydropantoate <=> (R)-Pantoate. Reaction R02472. No gene is listed for this step.
(4) New starting compound: L-Aspartate <=> beta-Alanine. L-Aspartate <=> beta-Alanine + CO2 (R00489, EC 4.1.1.11). Catalysed by aspartate 1-decarboxylase: panD (BSEPE_1237).
(5) (R)-Pantoate + beta-Alanine <=> Pantothenate. ATP + (R)-Pantoate + beta-Alanine <=> AMP + Diphosphate + Pantothenate (R02473, EC 6.3.2.1). Catalysed by pantoate--beta-alanine ligase: panC (BSEPE_0752).

## dTDP-L-Rha biosynthesis, Glc-1P => dTDP-L-Rha (module M00793, partly present)
(1) D-Glucose 1-phosphate <=> dTDP-glucose. dTTP + D-Glucose 1-phosphate <=> Diphosphate + dTDP-glucose (R02328, EC 2.7.7.24). Catalysed by glucose-1-phosphate thymidylyltransferase: rfbA (BSEPE_0838).
(2) dTDP-glucose <=> dTDP-4-oxo-6-deoxy-D-glucose. dTDP-glucose <=> dTDP-4-oxo-6-deoxy-D-glucose + H2O (R06513, EC 4.2.1.46). Catalysed by dTDP-glucose 4,6-dehydratase: rfbB (BSEPE_0841).
(3) dTDP-4-oxo-6-deoxy-D-glucose <=> dTDP-4-dehydro-beta-L-rhamnose (R06514, EC 5.1.3.13). Catalysed by dTDP-4-dehydrorhamnose 3,5-epimerase: rfbC (BSEPE_0839).
